biotin biosynthesis from 8-amino-7-oxononanoate I in Phycisphaera mikurensis
Subsystem of Phycisphaera-mikurensis (paromita98/RECONSTRUCTION-OF-GENOME-SCALE-METABOLIC-MODEL), a genome-scale metabolic model of Phycisphaera mikurensis. It holds 3 reactions and 1 gene.

1. S-Adenosyl-L-methionine:8-amino-7-oxononanoate aminotransferase (rxn02312_c0), EC 2.6.1.62
   S-Adenosyl-L-methionine + 8-Amino-7-oxononanoate <-> 7-8-Diaminononanoate + S-Adenosyl-4-methylthio-2-oxobutanoate  (cytosol)

2. 7,8-Diaminononanoate:carbon-dioxide cyclo-ligase (rxn02277_c0), EC 6.3.3.3
   CO2 + ATP + 7-8-Diaminononanoate -> 3 H+ + ADP + Phosphate + Dethiobiotin  (cytosol)

3. Dethiobiotin:sulfur sulfurtransferase (rxn05927_c0), EC 2.8.1.6
   2 S-Adenosyl-L-methionine + Dethiobiotin + 2 Reducedferredoxin + S -> 2 L-Methionine + BIOT + 2 Oxidizedferredoxin + 2 5'-Deoxyadenosine  (cytosol)
   Genes: NC_017080_1_1908799_1909749